712411.0 (lanl/friendlyNets): ubiquinol-8 biosynthesis (eukaryotic)
Organism: Olsenella sp. oral taxon 807
3 reactions.
The model file names no subsystems; reactions are grouped by the subsystem or pathway that their identifiers have in BiGG, VMH, KEGG or MetaCyc, so a group may be only a fragment of its pathway.

1. RXN-9277, EC 1.14.13.-
   NADPH + O2 + H+ + 3-Octaprenyl-4-hydroxybenzoate -> 3,4-dihydroxy-5-all-trans-octaprenylbenzoate + H2O + NADP  (cytosol)

2. 3-octaprenyl-4,5-dihydroxybenzoate methyltransferase, EC 2.1.1.114
   S-Adenosyl-L-methionine + 3,4-dihydroxy-5-all-trans-octaprenylbenzoate -> S-Adenosyl-homocysteine + H+ + 3-(3,7,11,15,19,23-octamethyltetracosa-2,6,10,14,18,22-hexaenyl) -4-hydroxy-5-methoxy-benzoic acid  (cytosol)

3. RXN-9283, EC 4.1.1.-
   3-(3,7,11,15,19,23-octamethyltetracosa-2,6,10,14,18,22-hexaenyl) -4-hydroxy-5-methoxy-benzoic acid + H+ -> CO2 + 2-Octaprenyl-6-methoxyphenol  (cytosol)